One subsystem of AGORA 1.03 Bacteroides oleiciplenus YIT 12058, a genome-scale metabolic model of Bacteroides oleiciplenus YIT 12058: 12 reactions and 13 genes.

1. adenylsuccinate lyase, EC 4.3.2.2
   N6-(1,2-Dicarboxyethyl)-AMP ⇌ AMP + Fumarate  (cytosol)
   Genes: 742727.4.peg.2882

2. adenylosuccinate lyase, EC 4.3.2.2
   (S)-2-[5-Amino-1-(5-phospho-D-ribosyl)imidazole-4-carboxamido]succinate ⇌ 5-Amino-1-(5-Phospho-D-ribosyl)imidazole-4-carboxamide + Fumarate  (cytosol)
   Genes: 742727.4.peg.2882

3. Phosphoribosylaminoimidazolecarboxamide Formyltransferase, EC 2.1.2.3
   10-Formyltetrahydrofolate + 5-Amino-1-(5-Phospho-D-ribosyl)imidazole-4-carboxamide ⇌ 5-Formamido-1-(5-phospho-D-ribosyl)imidazole-4-carboxamide + 5,6,7,8-Tetrahydrofolate  (cytosol)
   Genes: 742727.4.peg.4332 or 742727.4.peg.4629

4. IMP Cyclohydrolase, EC 2.1.2.3, 3.5.4.10
   H2O + IMP ⇌ 5-Formamido-1-(5-phospho-D-ribosyl)imidazole-4-carboxamide  (cytosol)
   Genes: 742727.4.peg.4332 or 742727.4.peg.4629

5. Glutamine Phosphoribosyldiphosphate Amidotransferase, EC 2.4.2.14
   L-glutamine + H2O + 5-Phospho-alpha-D-ribose 1-diphosphate → L-glutamate(1-) + Diphosphate + 5-Phospho-beta-D-ribosylamine  (cytosol)
   Genes: 742727.4.peg.128 or 742727.4.peg.1413

6. phosphoribosylglycinamide synthetase
   ATP + Glycine + 5-Phospho-beta-D-ribosylamine → ADP + N1-(5-Phospho-D-ribosyl)glycinamide + H+ + phosphate  (cytosol)
   Genes: 742727.4.peg.2613

7. phosphoribosylglycinamide formyltransferase, irreversible
   10-Formyltetrahydrofolate + N1-(5-Phospho-D-ribosyl)glycinamide → N2-Formyl-N1-(5-phospho-D-ribosyl)glycinamide + H+ + 5,6,7,8-Tetrahydrofolate  (cytosol)
   Genes: 742727.4.peg.2201 or 742727.4.peg.394

8. Phosphoribosylformylglycinamidine Synthase, EC 6.3.5.3
   ATP + N2-Formyl-N1-(5-phospho-D-ribosyl)glycinamide + L-glutamine + H2O → ADP + 2-(Formamido)-N1-(5-phospho-D-ribosyl)acetamidine + L-glutamate(1-) + H+ + phosphate  (cytosol)
   Genes: 742727.4.peg.5467

9. phosphoribosylaminoimidazole synthase, EC 6.3.3.1
   ATP + 2-(Formamido)-N1-(5-phospho-D-ribosyl)acetamidine → ADP + 5-amino-1-(5-phospho-D-ribosyl)imidazole + 2 H+ + phosphate  (cytosol)
   Genes: 742727.4.peg.4207

10. Phosphoribosylaminoimidazole carboxylase
   5-amino-1-(5-phospho-D-ribosyl)imidazole + ATP + Bicarbonate → 5-amino-1-(5-phospho-D-ribosyl)imidazole-4-carboxylate + ADP + H+ + phosphate  (cytosol)
   Genes: 742727.4.peg.5222

11. phosphoribosylaminoimidazolesuccinocarboxamide synthase, EC 6.3.2.6
   5-amino-1-(5-phospho-D-ribosyl)imidazole-4-carboxylate + L-aspartate(1-) + ATP → (S)-2-[5-Amino-1-(5-phospho-D-ribosyl)imidazole-4-carboxamido]succinate + ADP + H+ + phosphate  (cytosol)
   Genes: 742727.4.peg.4197

12. GAR transformylase-T, EC 2.1.2, 2.1.2.-
   ATP + Formate + N1-(5-Phospho-D-ribosyl)glycinamide → ADP + N2-Formyl-N1-(5-phospho-D-ribosyl)glycinamide + H+ + phosphate  (cytosol)
   Genes: g.27474.CDS.477

Genes: 742727.4.peg.2882, 742727.4.peg.4332, 742727.4.peg.4629, 742727.4.peg.5222, 742727.4.peg.2201, 742727.4.peg.394, g.27474.CDS.477, 742727.4.peg.128, 742727.4.peg.1413, 742727.4.peg.2613, 742727.4.peg.4207, 742727.4.peg.4197, 742727.4.peg.5467

Subsystem: Purine synthesis